Cardiolipin Biosynthesis CL(i-15:0/16:0/16:0/24:0) (PW321506)

Organism: Mus musculus
Category: Metabolic
Propagated by homology from PW237644

Summary:
Cardiolipin (CL) is an important component of the inner mitochondrial membrane where it constitutes about 20% of the total lipid composition. It is essential for the optimal function of numerous enzymes that are involved in mitochondrial energy metabolism (Wikipedia). Cardiolipin biosynthesis occurs mainly in the mitochondria, but there also exists an alternative synthesis route for CDP-diacylglycerol that takes place in the endoplasmic reticulum. This second route may supplement this pathway. All membrane-localized enzymes are coloured dark green in the image. First, dihydroxyacetone phosphate (or glycerone phosphate) from glycolysis is used by the cytosolic enzyme glycerol-3-phosphate dehydrogenase [NAD(+)] to synthesize sn-glycerol 3-phosphate. Second, the mitochondrial outer membrane enzyme glycerol-3-phosphate acyltransferase esterifies an acyl-group to the sn-1 position of sn-glycerol 3-phosphate to form 1-acyl-sn-glycerol 3-phosphate (lysophosphatidic acid or LPA). Third, the enzyme 1-acyl-sn-glycerol-3-phosphate acyltransferase converts LPA into phosphatidic acid (PA or 1,2-diacyl-sn-glycerol 3-phosphate) by esterifying an acyl-group to the sn-2 position of the glycerol backbone. PA is then transferred to the inner mitochondrial membrane to continue cardiolipin synthesis. Fourth, magnesium-dependent phosphatidate cytidylyltransferase catalyzes the conversion of PA into CDP-diacylglycerol. Fifth, CDP-diacylglycerol--glycerol-3-phosphate 3-phosphatidyltransferase synthesizes phosphatidylglycerophosphate (PGP). Sixth, phosphatidylglycerophosphatase and protein-tyrosine phosphatase dephosphorylates PGP to form phosphatidylglycerol (PG). Last, cardiolipin synthase catalyzes the synthesis of cardiolipin by transferring a phosphatidyl group from a second CDP-diacylglycerol to PG. It requires a divalent metal cation cofactor.

Reactions among these elements:
1. Dihydroxyacetone phosphate + NADH => Glycerol 3-phosphate + NAD; catalysed by Glycerol-3-phosphate dehydrogenase [NAD(+)], cytoplasmic (Gpd1)
2. Isopentadecanoyl-CoA + Glycerol 3-phosphate => Coenzyme A + LysoPA(i-15:0/0:0); catalysed by Glycerol-3-phosphate acyltransferase

Proteins:
Glycerol-3-phosphate dehydrogenase [NAD(+)], cytoplasmic (Gpd1, P13707); Glycerol-3-phosphate dehydrogenase [NAD(+)], cytoplasmic (Gpd1, Q5DTS5); 1-Acyl-sn-glycerol-3-phosphate acyltransferase epsilon (Agpat5, Q9D1E8); 1-acyl-sn-glycerol-3-phosphate acyltransferase epsilon (Agpat5, Q8CGN6); Phosphatidate cytidylyltransferase 2 (Cds2, Q99L43); Phosphatidate cytidylyltransferase 2 (Cds2, Q6NSU1); CDP-diacylglycerol--glycerol-3-phosphate 3-phosphatidyltransferase, mitochondrial (Pgs1, Q8BHF7); CDP-diacylglycerol--glycerol-3-phosphate 3-phosphatidyltransferase, mitochondrial (Pgs1, Q8R4R7); Phosphatidylglycerophosphatase and protein-tyrosine phosphatase 1 (Ptpmt1, Q66GT5); Phosphatidylglycerophosphatase and protein-tyrosine phosphatase 1 (Ptpmt1, Q9D622); Glycerol-3-phosphate acyltransferase; Cardiolipin synthase

Genes in the diagram:
Gpam, Crls1

Metabolites:
CDP-DG(16:0/24:0); Coenzyme A; Cytidine monophosphate; Cytidine triphosphate; Dihydroxyacetone phosphate; Glycerol 3-phosphate; Hydrogen Ion; Isopentadecanoyl-CoA; LysoPA(i-15:0/0:0); NAD; NADH; PA(i-15:0/16:0); PG(16:0/16:0); Phosphate; Pyrophosphate; Water